Transport, periplasmatic in Escherichia coli P0302293 6 (part 4 of 6)
Subsystem of AGORA2 Escherichia coli P0302293 6, a genome-scale metabolic model of Escherichia coli P0302293 6, version 2.01. It holds 1147 reactions.

572. Glycyl-L-asparagine diffusion extracellular to periplasm (GLYASNtex)
   Glycyl-L-asparagine [extracellular space] <=> Glycyl-L-asparagine [periplasm]

573. Glycyl-L-asparagine transport via ABC system, periplasmatic (GLYASNabcpp)
   ATP [cytosol] + Glycyl-L-asparagine [periplasm] + H2O [cytosol] => ADP [cytosol] + Glycyl-L-asparagine [cytosol] + H+ [cytosol] + phosphate [cytosol]

574. Glycyl-L-aspartate diffusion extracellular to periplasm (GLYASPtex)
   Glycyl-L-aspartate [extracellular space] <=> Glycyl-L-aspartate [periplasm]

575. Glycyl-L-aspartate transport via ABC system, periplasmatic (GLYASPabcpp)
   ATP [cytosol] + Glycyl-L-aspartate [periplasm] + H2O [cytosol] => ADP [cytosol] + Glycyl-L-aspartate [cytosol] + H+ [cytosol] + phosphate [cytosol]

576. glycine betaine diffusion extracellular to periplasm (GLYBtex)
   glycine betaine [extracellular space] <=> glycine betaine [periplasm]

577. Glycine betaine transport via ABC system, periplasmatic (GLYBabcpp)
   ATP [cytosol] + glycine betaine [periplasm] + H2O [cytosol] => ADP [cytosol] + glycine betaine [cytosol] + H+ [cytosol] + phosphate [cytosol]

578. Glycine betaine transport via proton symport, reversible, periplasmatic (GLYBt2rpp)
   glycine betaine [periplasm] + H+ [periplasm] <=> glycine betaine [cytosol] + H+ [cytosol]

579. Glycerol 3-phosphate diffusion extracellular to periplasm (GLYC3Ptex)
   Glycerol 3-phosphate [extracellular space] <=> Glycerol 3-phosphate [periplasm]

580. sn-Glycerol 3-phosphate transport via ABC system, periplasmatic (GLYC3Pabcpp), EC 3.6.3.20
   ATP [cytosol] + Glycerol 3-phosphate [periplasm] + H2O [cytosol] => ADP [cytosol] + Glycerol 3-phosphate [cytosol] + H+ [cytosol] + phosphate [cytosol]

581. glycerol-3-phosphate transport in via proton symport irreversible, periplasmatic (GLYC3Ptipp)
   Glycerol 3-phosphate [periplasm] + H+ [periplasm] => Glycerol 3-phosphate [cytosol] + H+ [cytosol]

582. glycolate diffusion extracellular to periplasm (GLYCLTtex)
   glycolate [extracellular space] <=> glycolate [periplasm]

583. glycolate transport via proton symport, reversible, periplasmatic (GLYCLTt2rpp)
   glycolate [periplasm] + H+ [periplasm] <=> glycolate [cytosol] + H+ [cytosol]

584. Gly-Cys diffusion extracellular to periplasm (GLYCYStex)
   Gly-Cys [extracellular space] <=> Gly-Cys [periplasm]

585. Gly-Cys ABC transporter, periplasmatic (GLYCYSabcpp)
   ATP [cytosol] + Gly-Cys [periplasm] + H2O [cytosol] => ADP [cytosol] + Gly-Cys [cytosol] + H+ [cytosol] + phosphate [cytosol]

586. Glycerol diffusion extracellular to periplasm (GLYCtex)
   Glycerol [extracellular space] <=> Glycerol [periplasm]

587. Glycerol Transport via Channel, periplasmatic (GLYCtpp)
   Glycerol [cytosol] <=> Glycerol [periplasm]

588. Glycyl-L-glutamine diffusion extracellular to periplasm (GLYGLNtex)
   Glycyl-L-glutamine [extracellular space] <=> Glycyl-L-glutamine [periplasm]

589. Glycyl-L-glutamine transport via ABC system, periplasmatic (GLYGLNabcpp)
   ATP [cytosol] + Glycyl-L-glutamine [periplasm] + H2O [cytosol] => ADP [cytosol] + Glycyl-L-glutamine [cytosol] + H+ [cytosol] + phosphate [cytosol]

590. Glycyl-L-glutamate diffusion extracellular to periplasm (GLYGLUtex)
   Glycyl-L-glutamate [extracellular space] <=> Glycyl-L-glutamate [periplasm]

591. Glycyl-L-glutamate transport via ABC system, periplasmatic (GLYGLUabcpp)
   ATP [cytosol] + Glycyl-L-glutamate [periplasm] + H2O [cytosol] => ADP [cytosol] + Glycyl-L-glutamate [cytosol] + H+ [cytosol] + phosphate [cytosol]

592. Glycylleucine diffusion extracellular to periplasm (GLYLEUtex)
   Glycylleucine [extracellular space] <=> Glycylleucine [periplasm]

593. Transport of Glycylleucine by the Apical Pept1 Amino Acid Transporters, periplasmatic (GLYLEUPEPT1tcpp)
   Glycylleucine [periplasm] + H+ [periplasm] => Glycylleucine [cytosol] + H+ [cytosol]

594. Glycyl-L-methionine diffusion extracellular to periplasm (GLYMETtex)
   Glycyl-L-methionine [extracellular space] <=> Glycyl-L-methionine [periplasm]

595. Glycyl-L-methionine transport via ABC system, periplasmatic (GLYMETabcpp)
   ATP [cytosol] + Glycyl-L-methionine [periplasm] + H2O [cytosol] => ADP [cytosol] + Glycyl-L-methionine [cytosol] + H+ [cytosol] + phosphate [cytosol]

596. Glycylphenylalanine diffusion extracellular to periplasm (GLYPHEtex)
   Glycylphenylalanine [extracellular space] <=> Glycylphenylalanine [periplasm]

597. Glycyl-L-phenylalanine transport via ABC system, periplasmatic (GLYPHEabcpp)
   ATP [cytosol] + Glycylphenylalanine [periplasm] + H2O [cytosol] => ADP [cytosol] + Glycylphenylalanine [cytosol] + H+ [cytosol] + phosphate [cytosol]

598. Glycylproline diffusion extracellular to periplasm (GLYPROtex)
   Glycylproline [extracellular space] <=> Glycylproline [periplasm]

599. Glycyl-L-proline transport via ABC system, periplasmatic (GLYPROabcpp)
   ATP [cytosol] + Glycylproline [periplasm] + H2O [cytosol] => ADP [cytosol] + Glycylproline [cytosol] + H+ [cytosol] + phosphate [cytosol]

600. Glycyl-L-tyrosine diffusion extracellular to periplasm (GLYTYRtex)
   Glycyl-L-tyrosine [extracellular space] <=> Glycyl-L-tyrosine [periplasm]

601. Glycyl-L-tyrosine transport via ABC system, periplasmatic (GLYTYRabcpp)
   ATP [cytosol] + Glycyl-L-tyrosine [periplasm] + H2O [cytosol] => ADP [cytosol] + Glycyl-L-tyrosine [cytosol] + H+ [cytosol] + phosphate [cytosol]

602. Glycine diffusion extracellular to periplasm (GLYtex)
   Glycine [extracellular space] <=> Glycine [periplasm]

603. Glycine Reversible Transport via Proton Symport, periplasmatic (GLYt2rpp)
   Glycine [periplasm] + H+ [periplasm] <=> Glycine [cytosol] + H+ [cytosol]

604. Gemfibrozil 1-O-Beta-Glucuronide diffusion extracellular to periplasm (GMFL_GLCtex)
   Gemfibrozil 1-O-Beta-Glucuronide [extracellular space] <=> Gemfibrozil 1-O-Beta-Glucuronide [periplasm]

605. Glucuronate transport in via proton symport Gemfibrozil 1-O-Beta-Glucuronide, periplasmatic (GMFL_GLCt2pp)
   Gemfibrozil 1-O-Beta-Glucuronide [periplasm] + H+ [periplasm] => Gemfibrozil 1-O-Beta-Glucuronide [cytosol] + H+ [cytosol]

606. M3 Glucuronide diffusion extracellular to periplasm (GMFL_MIII_GLCtex)
   M3 Glucuronide [extracellular space] <=> M3 Glucuronide [periplasm]

607. Glucuronate transport in via proton symport M3 Glucuronide, periplasmatic (GMFL_MIII_GLCt2pp)
   M3 Glucuronide [periplasm] + H+ [periplasm] => M3 Glucuronide [cytosol] + H+ [cytosol]

608. beta-glucuronidase reaction product export Gemfibrozil M3 (Benzoic Acid Metabolite), periplasmatic (GMFL_MIIItepp)
   Gemfibrozil M3 (Benzoic Acid Metabolite) [cytosol] => Gemfibrozil M3 (Benzoic Acid Metabolite) [periplasm]

609. Gemfibrozil M3 (Benzoic Acid Metabolite) diffusion extracellular to periplasm (GMFL_MIIItex)
   Gemfibrozil M3 (Benzoic Acid Metabolite) [extracellular space] <=> Gemfibrozil M3 (Benzoic Acid Metabolite) [periplasm]

610. M2 Glucuronide diffusion extracellular to periplasm (GMFL_MII_GLCtex)
   M2 Glucuronide [extracellular space] <=> M2 Glucuronide [periplasm]

611. Glucuronate transport in via proton symport M2 Glucuronide, periplasmatic (GMFL_MII_GLCt2pp)
   M2 Glucuronide [periplasm] + H+ [periplasm] => M2 Glucuronide [cytosol] + H+ [cytosol]

612. beta-glucuronidase reaction product export Gemfibrozil M2 (Benzyl Alcohol Metabolite), periplasmatic (GMFL_MIItepp)
   Gemfibrozil M2 (Benzyl Alcohol Metabolite) [cytosol] => Gemfibrozil M2 (Benzyl Alcohol Metabolite) [periplasm]

613. Gemfibrozil M2 (Benzyl Alcohol Metabolite) diffusion extracellular to periplasm (GMFL_MIItex)
   Gemfibrozil M2 (Benzyl Alcohol Metabolite) [extracellular space] <=> Gemfibrozil M2 (Benzyl Alcohol Metabolite) [periplasm]

614. M1 Glucuronide diffusion extracellular to periplasm (GMFL_MI_GLCtex)
   M1 Glucuronide [extracellular space] <=> M1 Glucuronide [periplasm]

615. Glucuronate transport in via proton symport M1 Glucuronide, periplasmatic (GMFL_MI_GLCt2pp)
   M1 Glucuronide [periplasm] + H+ [periplasm] => M1 Glucuronide [cytosol] + H+ [cytosol]

616. beta-glucuronidase reaction product export Gemfibrozil M1 (4-Ring Hydroxylated Metabolite), periplasmatic (GMFL_MItepp)
   Gemfibrozil M1 (4-Ring Hydroxylated Metabolite) [cytosol] => Gemfibrozil M1 (4-Ring Hydroxylated Metabolite) [periplasm]

617. Gemfibrozil M1 (4-Ring Hydroxylated Metabolite) diffusion extracellular to periplasm (GMFL_MItex)
   Gemfibrozil M1 (4-Ring Hydroxylated Metabolite) [extracellular space] <=> Gemfibrozil M1 (4-Ring Hydroxylated Metabolite) [periplasm]

618. beta-glucuronidase reaction product export Gemfibrozil, periplasmatic (GMFLtepp)
   Gemfibrozil [cytosol] => Gemfibrozil [periplasm]

619. Gemfibrozil diffusion extracellular to periplasm (GMFLtex)
   Gemfibrozil [extracellular space] <=> Gemfibrozil [periplasm]

620. Guanosine diffusion extracellular to periplasm (GSNtex)
   Guanosine [extracellular space] <=> Guanosine [periplasm]

621. Guanosine Transport in via Proton Symport Reversible, periplasmatic (GSNt2rpp)
   Guanosine [periplasm] + H+ [periplasm] <=> Guanosine [cytosol] + H+ [cytosol]

622. glucuronide-thiomethyl-acetaminophen conjugate diffusion extracellular to periplasm (GTACMPtex)
   glucuronide-thiomethyl-acetaminophen conjugate [extracellular space] <=> glucuronide-thiomethyl-acetaminophen conjugate [periplasm]

623. Glucuronate transport in via proton symport glucuronide-thiomethyl-acetaminophen conjugate, periplasmatic (GTACMPt2pp)
   glucuronide-thiomethyl-acetaminophen conjugate [periplasm] + H+ [periplasm] => glucuronide-thiomethyl-acetaminophen conjugate [cytosol] + H+ [cytosol]

624. Water diffusion extracellular to periplasm (H2Otex)
   H2O [extracellular space] <=> H2O [periplasm]

625. H2O Transport via Diffusion, periplasmatic (H2Otpp)
   H2O [periplasm] <=> H2O [cytosol]

626. hydrogen transport, periplasmatic (H2tdpp)
   Hydrogen [cytosol] <=> Hydrogen [periplasm]

627. Hydrogen diffusion extracellular to periplasm (H2tex)
   Hydrogen [extracellular space] <=> Hydrogen [periplasm]

628. Hexadecanoate (n-C16:0) diffusion extracellular to periplasm (HDCAtex)
   Hexadecanoate (n-C16:0) [extracellular space] <=> Hexadecanoate (n-C16:0) [periplasm]

629. Hexadecanoate transport via proton symport, periplasmatic (HDCAt2pp)
   H+ [periplasm] + Hexadecanoate (n-C16:0) [periplasm] => H+ [cytosol] + Hexadecanoate (n-C16:0) [cytosol]

630. hexanesulfonate diffusion extracellular to periplasm (HEXStex)
   hexanesulfonate [extracellular space] <=> hexanesulfonate [periplasm]

631. hexanesulfonate transport via ABC system, periplasmatic (HEXSabcpp)
   ATP [cytosol] + H2O [cytosol] + hexanesulfonate [periplasm] => ADP [cytosol] + H+ [cytosol] + hexanesulfonate [cytosol] + phosphate [cytosol]

632. Mercury (Hg+2) ABC transporter, periplasmatic (HG2abcpp)
   ATP [cytosol] + H2O [cytosol] + Hg2+ [cytosol] => ADP [cytosol] + H+ [cytosol] + Hg2+ [periplasm] + phosphate [cytosol]

633. Hg2+ diffusion extracellular to periplasm (HG2tex)
   Hg2+ [extracellular space] <=> Hg2+ [periplasm]

634. L-histidine diffusion extracellular to periplasm (HIS_Ltex)
   L-histidine [extracellular space] <=> L-histidine [periplasm]

635. Transport of L-Histidine by Y+ Transporter, periplasmatic (HISCAT1pp)
   L-histidine [cytosol] <=> L-histidine [periplasm]

636. L-histidine transport via ABC system, periplasmatic (HISabcpp), EC 3.6.3.21
   ATP [cytosol] + H2O [cytosol] + L-histidine [periplasm] => ADP [cytosol] + H+ [cytosol] + L-histidine [cytosol] + phosphate [cytosol]

637. L histidine transport in via proton symport, periplasmatic (HISt2pp)
   H+ [periplasm] + L-histidine [periplasm] => H+ [cytosol] + L-histidine [cytosol]

638. Hesperetin 3,7-Diglucuronide diffusion extracellular to periplasm (HST_37_DIGLCtex)
   Hesperetin 3,7-Diglucuronide [extracellular space] <=> Hesperetin 3,7-Diglucuronide [periplasm]

639. Glucuronate transport in via proton symport Hesperetin 3 7-Diglucuronide, periplasmatic (HST_37_DIGLCt2pp)
   H+ [periplasm] + Hesperetin 3,7-Diglucuronide [periplasm] => H+ [cytosol] + Hesperetin 3,7-Diglucuronide [cytosol]

640. Hesperetin 3-O-Glucuronide 7-Sulfate diffusion extracellular to periplasm (HST_3GLC_7Stex)
   Hesperetin 3-O-Glucuronide 7-Sulfate [extracellular space] <=> Hesperetin 3-O-Glucuronide 7-Sulfate [periplasm]

641. Glucuronate transport in via proton symport Hesperetin 3-O-Glucuronide 7-Sulfate, periplasmatic (HST_3GLC_7St2pp)
   H+ [periplasm] + Hesperetin 3-O-Glucuronide 7-Sulfate [periplasm] => H+ [cytosol] + Hesperetin 3-O-Glucuronide 7-Sulfate [cytosol]

642. Hesperetin 3-O-Glucuronide (Aglycone Of Hesperidin) diffusion extracellular to periplasm (HST_3_GLCtex)
   Hesperetin 3-O-Glucuronide (Aglycone Of Hesperidin) [extracellular space] <=> Hesperetin 3-O-Glucuronide (Aglycone Of Hesperidin) [periplasm]

643. Glucuronate transport in via proton symport Hesperetin 3-O-Glucuronide (Aglycone Of Hesperidin), periplasmatic (HST_3_GLCt2pp)
   H+ [periplasm] + Hesperetin 3-O-Glucuronide (Aglycone Of Hesperidin) [periplasm] => H+ [cytosol] + Hesperetin 3-O-Glucuronide (Aglycone Of Hesperidin) [cytosol]

644. beta-glucuronidase reaction product export Hesperetin 3-O-Glucuronide (Aglycone Of Hesperidin), periplasmatic (HST_3_GLCtepp)
   Hesperetin 3-O-Glucuronide (Aglycone Of Hesperidin) [cytosol] => Hesperetin 3-O-Glucuronide (Aglycone Of Hesperidin) [periplasm]

645. beta-glucuronidase reaction product export Hesperetin 3-O-Sulfate, periplasmatic (HST_3_Stepp)
   Hesperetin 3-O-Sulfate [cytosol] => Hesperetin 3-O-Sulfate [periplasm]

646. Hesperetin 3-O-Sulfate diffusion extracellular to periplasm (HST_3_Stex)
   Hesperetin 3-O-Sulfate [extracellular space] <=> Hesperetin 3-O-Sulfate [periplasm]

647. Hesperetin 7-O-Glucuronide 3-Sulfate diffusion extracellular to periplasm (HST_7GLC_3Stex)
   Hesperetin 7-O-Glucuronide 3-Sulfate [extracellular space] <=> Hesperetin 7-O-Glucuronide 3-Sulfate [periplasm]

648. Glucuronate transport in via proton symport Hesperetin 7-O-Glucuronide 3-Sulfate, periplasmatic (HST_7GLC_3St2pp)
   H+ [periplasm] + Hesperetin 7-O-Glucuronide 3-Sulfate [periplasm] => H+ [cytosol] + Hesperetin 7-O-Glucuronide 3-Sulfate [cytosol]

649. Hesperetin 7-O-Glucuronide (Aglycone Of Hesperidin) diffusion extracellular to periplasm (HST_7_GLCtex)
   Hesperetin 7-O-Glucuronide (Aglycone Of Hesperidin) [extracellular space] <=> Hesperetin 7-O-Glucuronide (Aglycone Of Hesperidin) [periplasm]

650. Glucuronate transport in via proton symport Hesperetin 7-O-Glucuronide (Aglycone Of Hesperidin), periplasmatic (HST_7_GLCt2pp)
   H+ [periplasm] + Hesperetin 7-O-Glucuronide (Aglycone Of Hesperidin) [periplasm] => H+ [cytosol] + Hesperetin 7-O-Glucuronide (Aglycone Of Hesperidin) [cytosol]

651. beta-glucuronidase reaction product export Hesperetin 7-O-Glucuronide (Aglycone Of Hesperidin), periplasmatic (HST_7_GLCtepp)
   Hesperetin 7-O-Glucuronide (Aglycone Of Hesperidin) [cytosol] => Hesperetin 7-O-Glucuronide (Aglycone Of Hesperidin) [periplasm]

652. beta-glucuronidase reaction product export Hesperetin 7-O-Sulfate, periplasmatic (HST_7_Stepp)
   Hesperetin 7-O-Sulfate [cytosol] => Hesperetin 7-O-Sulfate [periplasm]

653. Hesperetin 7-O-Sulfate diffusion extracellular to periplasm (HST_7_Stex)
   Hesperetin 7-O-Sulfate [extracellular space] <=> Hesperetin 7-O-Sulfate [periplasm]

654. beta-glucuronidase reaction product export Hesperetin, periplasmatic (HSTtepp)
   Hesperetin [cytosol] => Hesperetin [periplasm]

655. Hesperetin diffusion extracellular to periplasm (HSTtex)
   Hesperetin [extracellular space] <=> Hesperetin [periplasm]

656. Hypoxanthine diffusion extracellular to periplasm (HXANtex)
   Hypoxanthine [extracellular space] <=> Hypoxanthine [periplasm]

657. Hypoxanthine transport irreversible, periplasmatic (HYXNtipp)
   Hypoxanthine [periplasm] => Hypoxanthine [cytosol]

658. proton diffusion extracellular to periplasm (Htex)
   H+ [extracellular space] <=> H+ [periplasm]

659. ibuprofen acyl glucuronide diffusion extracellular to periplasm (IBUPGLUCtex)
   ibuprofen acyl glucuronide [extracellular space] <=> ibuprofen acyl glucuronide [periplasm]

660. Glucuronate transport in via proton symport ibuprofen acyl glucuronide, periplasmatic (IBUPGLUCt2pp)
   H+ [periplasm] + ibuprofen acyl glucuronide [periplasm] => H+ [cytosol] + ibuprofen acyl glucuronide [cytosol]

661. beta-glucuronidase reaction product export ibuprofen-S, periplasmatic (IBUP_Stepp)
   ibuprofen-S [cytosol] => ibuprofen-S [periplasm]

662. ibuprofen-S diffusion extracellular to periplasm (IBUP_Stex)
   ibuprofen-S [extracellular space] <=> ibuprofen-S [periplasm]

663. L-Idonate diffusion extracellular to periplasm (IDON_Ltex)
   L-Idonate [extracellular space] <=> L-Idonate [periplasm]

664. L-idonate transport via proton symport, reversible, periplasmatic (IDONt2rpp), EC 3.6.3
   H+ [periplasm] + L-Idonate [periplasm] <=> H+ [cytosol] + L-Idonate [cytosol]

665. L-isoleucine diffusion extracellular to periplasm (ILE_Ltex)
   L-isoleucine [extracellular space] <=> L-isoleucine [periplasm]

666. L-isoleucine transport via ABC system, periplasmatic (ILEabcpp)
   ATP [cytosol] + H2O [cytosol] + L-isoleucine [periplasm] => ADP [cytosol] + H+ [cytosol] + L-isoleucine [cytosol] + phosphate [cytosol]

667. L-isoleucine reversible transport via proton symport, periplasmatic (ILEt2rpp)
   H+ [periplasm] + L-isoleucine [periplasm] <=> H+ [cytosol] + L-isoleucine [cytosol]

668. Indomethacin Glucuronide diffusion extracellular to periplasm (IMN_GLCtex)
   Indomethacin Glucuronide [extracellular space] <=> Indomethacin Glucuronide [periplasm]

669. Glucuronate transport in via proton symport Indomethacin Glucuronide, periplasmatic (IMN_GLCt2pp)
   H+ [periplasm] + Indomethacin Glucuronide [periplasm] => H+ [cytosol] + Indomethacin Glucuronide [cytosol]

670. beta-glucuronidase reaction product export Indomethacin, periplasmatic (IMNtepp)
   Indomethacin [cytosol] => Indomethacin [periplasm]

671. Indomethacin diffusion extracellular to periplasm (IMNtex)
   Indomethacin [extracellular space] <=> Indomethacin [periplasm]

672. indole-3-acetate diffusion extracellular to periplasm (IND3ACtex)
   indole-3-acetate [extracellular space] <=> indole-3-acetate [periplasm]

673. Indole-3-acetate transport in via proton symport reversible, periplasmatic (IND3ACt2rpp)
   H+ [periplasm] + indole-3-acetate [periplasm] <=> H+ [cytosol] + indole-3-acetate [cytosol]

674. Indole diffusion extracellular to periplasm (INDOLEtex)
   Indole [extracellular space] <=> Indole [periplasm]

675. Indole transport via proton symport, reversible, periplasmatic (INDOLEt2rpp)
   H+ [periplasm] + Indole [periplasm] <=> H+ [cytosol] + Indole [cytosol]

676. Inosine diffusion extracellular to periplasm (INStex)
   Inosine [extracellular space] <=> Inosine [periplasm]

677. Inosine Transport in via Proton Symport, Reversible, periplasmatic (INSt2pp)
   H+ [periplasm] + Inosine [periplasm] <=> H+ [cytosol] + Inosine [cytosol]

678. Indanyl Glucuronide M1 diffusion extracellular to periplasm (INV_M1tex)
   Indanyl Glucuronide M1 [extracellular space] <=> Indanyl Glucuronide M1 [periplasm]

679. Glucuronate transport in via proton symport Indanyl Glucuronide M1, periplasmatic (INV_M1t2pp)
   H+ [periplasm] + Indanyl Glucuronide M1 [periplasm] => H+ [cytosol] + Indanyl Glucuronide M1 [cytosol]

680. beta-glucuronidase reaction product export Indinavir, periplasmatic (INVtepp)
   Indinavir [cytosol] => Indinavir [periplasm]

681. Indinavir diffusion extracellular to periplasm (INVtex)
   Indinavir [extracellular space] <=> Indinavir [periplasm]

682. Isethionic acid diffusion extracellular to periplasm (ISETACtex)
   Isethionic acid [extracellular space] <=> Isethionic acid [periplasm]

683. isethionate transport via ABC system, periplasmatic (ISETACabcpp)
   ATP [cytosol] + H2O [cytosol] + Isethionic acid [periplasm] => ADP [cytosol] + H+ [cytosol] + Isethionic acid [cytosol] + phosphate [cytosol]

684. Isoniazid diffusion extracellular to periplasm (ISNZDtex)
   Isoniazid [extracellular space] <=> Isoniazid [periplasm]

685. Isoniazid permease, periplasmatic (ISNZDppp)
   Isoniazid [periplasm] <=> Isoniazid [cytosol]

686. Isosorbide 5-Mononitrate 2-Beta-D-Glucuronide diffusion extracellular to periplasm (ISOSORBIDE_5MN_GLCtex)
   Isosorbide 5-Mononitrate 2-Beta-D-Glucuronide [extracellular space] <=> Isosorbide 5-Mononitrate 2-Beta-D-Glucuronide [periplasm]

687. Glucuronate transport in via proton symport Isosorbide 5-Mononitrate 2-Beta-D-Glucuronide, periplasmatic (ISOSORBIDE_5MN_GLCt2pp)
   H+ [periplasm] + Isosorbide 5-Mononitrate 2-Beta-D-Glucuronide [periplasm] => H+ [cytosol] + Isosorbide 5-Mononitrate 2-Beta-D-Glucuronide [cytosol]

688. beta-glucuronidase reaction product export Isosorbide 5-Mononitrate, periplasmatic (ISOSORBIDE_5MNtepp)
   Isosorbide 5-Mononitrate [cytosol] => Isosorbide 5-Mononitrate [periplasm]

689. Isosorbide 5-Mononitrate  diffusion extracellular to periplasm (ISOSORBIDE_5MNtex)
   Isosorbide 5-Mononitrate [extracellular space] <=> Isosorbide 5-Mononitrate [periplasm]

690. Ketoprofen Glucuronide diffusion extracellular to periplasm (KPROFEN_GLCtex)
   Ketoprofen Glucuronide [extracellular space] <=> Ketoprofen Glucuronide [periplasm]

691. Glucuronate transport in via proton symport Ketoprofen Glucuronide, periplasmatic (KPROFEN_GLCt2pp)
   H+ [periplasm] + Ketoprofen Glucuronide [periplasm] => H+ [cytosol] + Ketoprofen Glucuronide [cytosol]

692. beta-glucuronidase reaction product export Ketoprofen (2-(3-Benzoylphenyl)Propionic Acid), periplasmatic (KPROFENtepp)
   Ketoprofen (2-(3-Benzoylphenyl)Propionic Acid) [cytosol] => Ketoprofen (2-(3-Benzoylphenyl)Propionic Acid) [periplasm]

693. Ketoprofen (2-(3-Benzoylphenyl)Propionic Acid) diffusion extracellular to periplasm (KPROFENtex)
   Ketoprofen (2-(3-Benzoylphenyl)Propionic Acid) [extracellular space] <=> Ketoprofen (2-(3-Benzoylphenyl)Propionic Acid) [periplasm]

694. potassium diffusion extracellular to periplasm (Ktex)
   potassium [extracellular space] <=> potassium [periplasm]

695. potassium transport via uniport reversible (facilitated diffusion), periplasmatic (Kt1rpp)
   potassium [periplasm] <=> potassium [cytosol]

696. potassium proton antiporter irreversible, periplasmatic (Kt3pp)
   H+ [periplasm] + potassium [cytosol] => H+ [cytosol] + potassium [periplasm]

697. Lactulose diffusion extracellular to periplasm (LACTLtex)
   Lactulose [extracellular space] <=> Lactulose [periplasm]

698. Lactulose transport via proton symport, periplasmatic (LACTLtpp)
   H+ [periplasm] + Lactulose [periplasm] <=> H+ [cytosol] + Lactulose [cytosol]

699. D-lactate diffusion extracellular to periplasm (LAC_Dtex)
   D-lactate [extracellular space] <=> D-lactate [periplasm]

700. D-Lactate Transport via Proton Symport, periplasmatic (D_LACt2pp)
   H+ [periplasm] + D-lactate [periplasm] <=> H+ [cytosol] + D-lactate [cytosol]

701. L-lactate diffusion extracellular to periplasm (LAC_Ltex)
   L-lactate [extracellular space] <=> L-lactate [periplasm]

702. L-Lactate Reversible Transport via Proton Symport, periplasmatic (L_LACt2rpp)
   H+ [periplasm] + L-lactate [periplasm] <=> H+ [cytosol] + L-lactate [cytosol]

703. Lactose diffusion extracellular to periplasm (LCTStex)
   Lactose [extracellular space] <=> Lactose [periplasm]

704. lactose transport via ABC system (import), periplasmatic (LCTSabcpp)
   ATP [cytosol] + H2O [cytosol] + Lactose [periplasm] => ADP [cytosol] + H+ [cytosol] + Lactose [cytosol] + phosphate [cytosol]

705. Lactose transport via proton symport, periplasmatic (LCTStpp)
   H+ [periplasm] + Lactose [periplasm] <=> H+ [cytosol] + Lactose [cytosol]

706. L-cysteate(1-) diffusion extracellular to periplasm (LCYSTtex)
   L-cysteate(1-) [extracellular space] <=> L-cysteate(1-) [periplasm]

707. L-cysteate transport via ABC system, periplasmatic (LCYSTabcpp)
   L-cysteate(1-) [periplasm] + ATP [cytosol] + H2O [cytosol] => L-cysteate(1-) [cytosol] + ADP [cytosol] + H+ [cytosol] + phosphate [cytosol]

708. L-leucine diffusion extracellular to periplasm (LEU_Ltex)
   L-leucine [extracellular space] <=> L-leucine [periplasm]

709. L-leucine transport via ABC system, periplasmatic (LEUabcpp)
   ATP [cytosol] + H2O [cytosol] + L-leucine [periplasm] => ADP [cytosol] + H+ [cytosol] + L-leucine [cytosol] + phosphate [cytosol]

710. L-leucine reversible transport via proton symport, periplasmatic (LEUt2rpp)
   H+ [periplasm] + L-leucine [periplasm] <=> H+ [cytosol] + L-leucine [cytosol]

711. beta-glucuronidase reaction product export Losartan-E3174/ losartan-M6, periplasmatic (LST4EXPtepp)
   Losartan-E3174/ losartan-M6 [cytosol] => Losartan-E3174/ losartan-M6 [periplasm]

712. Losartan-E3174/ losartan-M6 diffusion extracellular to periplasm (LST4EXPtex)
   Losartan-E3174/ losartan-M6 [extracellular space] <=> Losartan-E3174/ losartan-M6 [periplasm]

713. Losartan-N1-glucuronide diffusion extracellular to periplasm (LSTN1GLUCtex)
   Losartan-N1-glucuronide [extracellular space] <=> Losartan-N1-glucuronide [periplasm]

714. Glucuronate transport in via proton symport Losartan-N1-glucuronide, periplasmatic (LSTN1GLUCt2pp)
   H+ [periplasm] + Losartan-N1-glucuronide [periplasm] => H+ [cytosol] + Losartan-N1-glucuronide [cytosol]

715. Losartan-M4 (glucuronide derivative) diffusion extracellular to periplasm (LSTNM4tex)
   Losartan-M4 (glucuronide derivative) [extracellular space] <=> Losartan-M4 (glucuronide derivative) [periplasm]

716. Glucuronate transport in via proton symport Losartan-M4 (glucuronide derivative), periplasmatic (LSTNM4t2pp)
   H+ [periplasm] + Losartan-M4 (glucuronide derivative) [periplasm] => H+ [cytosol] + Losartan-M4 (glucuronide derivative) [cytosol]

717. Losartan-N2-glucuronide / Losartan-M7 diffusion extracellular to periplasm (LSTNM7tex)
   Losartan-N2-glucuronide / Losartan-M7 [extracellular space] <=> Losartan-N2-glucuronide / Losartan-M7 [periplasm]

718. Glucuronate transport in via proton symport Losartan-N2-glucuronide / Losartan-M7, periplasmatic (LSTNM7t2pp)
   H+ [periplasm] + Losartan-N2-glucuronide / Losartan-M7 [periplasm] => H+ [cytosol] + Losartan-N2-glucuronide / Losartan-M7 [cytosol]

719. beta-glucuronidase reaction product export Losartan, periplasmatic (LSTNtepp)
   Losartan [cytosol] => Losartan [periplasm]

720. Losartan diffusion extracellular to periplasm (LSTNtex)
   Losartan [extracellular space] <=> Losartan [periplasm]

721. Maltohexaose diffusion extracellular to periplasm (MALTHXtex)
   Maltohexaose [extracellular space] <=> Maltohexaose [periplasm]

722. maltohexaose transport via ABC system, periplasmatic (MALTHXabcpp)
   ATP [cytosol] + H2O [cytosol] + Maltohexaose [periplasm] => ADP [cytosol] + H+ [cytosol] + Maltohexaose [cytosol] + phosphate [cytosol]

723. maltotriose diffusion extracellular to periplasm (MALTTRtex)
   maltotriose [extracellular space] <=> maltotriose [periplasm]

724. Maltotriose transport via ABC system, periplasmatic (MALTTRabcpp), EC 3.6.3
   ATP [cytosol] + H2O [cytosol] + maltotriose [periplasm] => ADP [cytosol] + H+ [cytosol] + maltotriose [cytosol] + phosphate [cytosol]

725. Maltose diffusion extracellular to periplasm (MALTtex)
   Maltose [extracellular space] <=> Maltose [periplasm]

726. maltose transport via ABC system, periplasmatic (MALTabcpp), EC 3.6.3.19
   ATP [cytosol] + H2O [cytosol] + Maltose [periplasm] => ADP [cytosol] + H+ [cytosol] + Maltose [cytosol] + phosphate [cytosol]

727. maltose transport via PEP:Pyr PTS, periplasmatic (MALTptspp)
   Maltose [periplasm] + Phosphoenolpyruvate [cytosol] => Maltose 6-phosphate [cytosol] + Pyruvate [cytosol]

728. (S)-malate(2-) diffusion extracellular to periplasm (MAL_Ltex)
   L-malate [extracellular space] <=> L-malate [periplasm]

729. Malate transport via proton symport (2 H), periplasmatic (MALt2_2pp)
   2 H+ [periplasm] + L-malate [periplasm] => 2 H+ [cytosol] + L-malate [cytosol]

730. D-Mannose 6-phosphate diffusion extracellular to periplasm (MAN6Ptex)
   D-Mannose 6-phosphate [extracellular space] <=> D-Mannose 6-phosphate [periplasm]

731. Mannose-6-phosphate transport via phosphate antiport, periplasmatic (MAN6Pt6_2pp)
   D-Mannose 6-phosphate [periplasm] + 2 phosphate [cytosol] => D-Mannose 6-phosphate [cytosol] + 2 phosphate [periplasm]

732. mannotriose (beta-1,4) diffusion extracellular to periplasm (MANTRtex)
   mannotriose (beta-1,4) [extracellular space] <=> mannotriose (beta-1,4) [periplasm]

733. mannotriose transport via ABC transporter, periplasmatic (MANTRabcpp)
   ATP [cytosol] + H2O [cytosol] + mannotriose (beta-1,4) [periplasm] => ADP [cytosol] + H+ [cytosol] + mannotriose (beta-1,4) [cytosol] + phosphate [cytosol]

734. D-Mannose diffusion extracellular to periplasm (MANtex)
   D-Mannose [extracellular space] <=> D-Mannose [periplasm]

735. mannose transport via ABC transporter, periplasmatic (MANabcpp)
   ATP [cytosol] + H2O [cytosol] + D-Mannose [periplasm] => ADP [cytosol] + H+ [cytosol] + D-Mannose [cytosol] + phosphate [cytosol]

736. D-mannose transport via PEP:Pyr PTS, periplasmatic (MANptspp)
   D-Mannose [periplasm] + Phosphoenolpyruvate [cytosol] => D-Mannose 6-phosphate [cytosol] + Pyruvate [cytosol]

737. Midazolam-Glucuronide diffusion extracellular to periplasm (MDZGLCtex)
   Midazolam-Glucuronide [extracellular space] <=> Midazolam-Glucuronide [periplasm]

738. Glucuronate transport in via proton symport Midazolam-glucuronide, periplasmatic (MDZGLCt2pp)
   H+ [periplasm] + Midazolam-Glucuronide [periplasm] => H+ [cytosol] + Midazolam-Glucuronide [cytosol]

739. Midazolam Glucuronide diffusion extracellular to periplasm (MDZ_GLCtex)
   Midazolam Glucuronide [extracellular space] <=> Midazolam Glucuronide [periplasm]

740. Glucuronate transport in via proton symport Midazolam Glucuronide, periplasmatic (MDZ_GLCt2pp)
   H+ [periplasm] + Midazolam Glucuronide [periplasm] => H+ [cytosol] + Midazolam Glucuronide [cytosol]

741. beta-glucuronidase reaction product export Midazolam, periplasmatic (MDZtepp)
   Midazolam [cytosol] => Midazolam [periplasm]

742. Midazolam diffusion extracellular to periplasm (MDZtex)
   Midazolam [extracellular space] <=> Midazolam [periplasm]

743. Melibiose diffusion extracellular to periplasm (MELIBtex)
   Melibiose [extracellular space] <=> Melibiose [periplasm]

744. Melibiose transport in via symport, reversible, periplasmatic (MELIBt2rpp)
   H+ [periplasm] + Melibiose [periplasm] <=> H+ [cytosol] + Melibiose [cytosol]

745. methanol diffusion extracellular to periplasm (MEOHtex)
   methanol [extracellular space] <=> methanol [periplasm]

746. Methanol Diffusion, periplasmatic (MEOHt2pp)
   methanol [periplasm] <=> methanol [cytosol]

747. L-methionyl-L-alanine diffusion extracellular to periplasm (METALAtex)
   L-methionyl-L-alanine [extracellular space] <=> L-methionyl-L-alanine [periplasm]

748. L-methionyl-L-alanine transport via ABC system, periplasmatic (METALAabcpp)
   ATP [cytosol] + H2O [cytosol] + L-methionyl-L-alanine [periplasm] => ADP [cytosol] + H+ [cytosol] + L-methionyl-L-alanine [cytosol] + phosphate [cytosol]

749. L-methionine-R-sulfoxide diffusion extracellular to periplasm (METSOX_R_Ltex)
   L-methionine-R-sulfoxide [extracellular space] <=> L-methionine-R-sulfoxide [periplasm]

750. L-methionine R-oxide transport via ABC system, periplasmatic (METSOX2abcpp)
   ATP [cytosol] + H2O [cytosol] + L-methionine-R-sulfoxide [periplasm] => ADP [cytosol] + H+ [cytosol] + L-methionine-R-sulfoxide [cytosol] + phosphate [cytosol]

751. L-Methionine Sulfoxide diffusion extracellular to periplasm (METSOX_S_Ltex)
   L-Methionine Sulfoxide [extracellular space] <=> L-Methionine Sulfoxide [periplasm]

752. L-methionine S-oxide transport via ABC system, periplasmatic (METSOX1abcpp)
   ATP [cytosol] + H2O [cytosol] + L-Methionine Sulfoxide [periplasm] => ADP [cytosol] + H+ [cytosol] + L-Methionine Sulfoxide [cytosol] + phosphate [cytosol]

753. D-Methionine diffusion extracellular to periplasm (MET_Dtex)
   D-Methionine [extracellular space] <=> D-Methionine [periplasm]

754. D-methionine transport via ABC system, periplasmatic (METDabcpp)
   ATP [cytosol] + H2O [cytosol] + D-Methionine [periplasm] => ADP [cytosol] + H+ [cytosol] + D-Methionine [cytosol] + phosphate [cytosol]

755. L-methionine diffusion extracellular to periplasm (MET_Ltex)
   L-methionine [extracellular space] <=> L-methionine [periplasm]

756. L-methionine transport via ABC system, periplasmatic (METabcpp)
   ATP [cytosol] + H2O [cytosol] + L-methionine [periplasm] => ADP [cytosol] + H+ [cytosol] + L-methionine [cytosol] + phosphate [cytosol]

757. magnesium diffusion extracellular to periplasm (MG2tex)
   magnesium [extracellular space] <=> magnesium [periplasm]

758. magnesium transport via ABC system, periplasmatic (MG2abcpp)
   ATP [cytosol] + H2O [cytosol] + magnesium [periplasm] => ADP [cytosol] + H+ [cytosol] + magnesium [cytosol] + phosphate [cytosol]

759. magnesium transport in/out via permease (no H+), periplasmatic (MGt5pp)
   magnesium [cytosol] <=> magnesium [periplasm]

760. Misonidazole Glucuronide diffusion extracellular to periplasm (MISO_GLCtex)
   Misonidazole Glucuronide [extracellular space] <=> Misonidazole Glucuronide [periplasm]

761. Glucuronate transport in via proton symport Misonidazole Glucuronide, periplasmatic (MISO_GLCt2pp)
   H+ [periplasm] + Misonidazole Glucuronide [periplasm] => H+ [cytosol] + Misonidazole Glucuronide [cytosol]

762. beta-glucuronidase reaction product export Misonidazole, periplasmatic (MISOtepp)
   Misonidazole [cytosol] => Misonidazole [periplasm]

763. Misonidazole diffusion extracellular to periplasm (MISOtex)
   Misonidazole [extracellular space] <=> Misonidazole [periplasm]

764. Menaquinone Secretion/ Uptake (Menaquinone 8), periplasmatic (MK8tpp)
   Menaquinone 8 [cytosol] <=> Menaquinone 8 [periplasm]